SRR9206423.asm1 (Gibbons-Lab/2021_microbiome_course_data): Alternate Carbon and Nitrogen source, Amines and Polyamines Metabolism
Organism: an organism or community that the file does not name
6 reactions and 1 gene.
The model file names no subsystems; reactions are grouped by the subsystem or pathway that their identifiers have in BiGG, VMH, KEGG or MetaCyc, so a group may be only a fragment of its pathway.

1. Betaine-aldehyde dehydrogenase (BETALDHy), EC 1.2.1.8
   Betaine aldehyde + H2O + NADP+ => Glycine betaine + 2 H+ + NADPH  (cytosol)

2. CHOLINE-SULFATASE-RXN (CHOLSH), EC 3.1.6.6
   Choline sulfate + H2O => Choline + H+ + Sulfate  (cytosol)
   Genes: k141_25_91

3. Carnitine 3 dehydrogenase (CRNDH)
   L-Carnitine + NAD+ => 3 dehydrocarnitine + H+ + NADH  (cytosol)

4. 3 oxoacid CoA transferase  Succinyl CoA dehydrocarnitine (OCOAT4)
   3 dehydrocarnitine + Succinyl-CoA => 3 dehydrocarnitine coenzyme A + Succinate  (cytosol)

5. Glycine betaine CoA C acetyltransferase (GLYBACT1r)
   CoA + 3 dehydrocarnitine coenzyme A <=> Acetyl-CoA + Glycine betaine coenzyme A  (cytosol)

6. Glycine betaine CoA thioesterase (GLYBCOAT)
   Glycine betaine coenzyme A + H2O => CoA + Glycine betaine + H+  (cytosol)